Nucleotide excision repair - Lactococcus lactis subsp. lactis KF147
KEGG pathway llk03420
Organism: Lactococcus lactis subsp. lactis KF147 (Prokaryotes > Bacteria > Bacilli > Lactococcus)
Derived from the reference map by orthology, which does not show that the pathway is active here.
Class: Genetic Information Processing > Replication and repair

## Genes
- mfd (LLKF_0014): Transcription-repair coupling factor [K03723; EC 5.6.2.4]
- uvrA (LLKF_2011): Excinuclease ABC, subunit A [K03701]
- uvrB (LLKF_0540): Excinuclease ABC, subunit B [K03702]
- uvrC (LLKF_0853): Excinuclease ABC, subunit C [K03703]
- pcrA (LLKF_1146): ATP-dependent DNA helicase II [K03657; EC 5.6.2.4]
- polA (LLKF_2390): DNA polymerase I [K02335; EC 2.7.7.7]
- ligA (LLKF_0471): NAD-dependent DNA ligase [K01972; EC 6.5.1.2]
